Phosphate and sulfur in Bradyrhizobium elkanii USDA 76
Subsystem of EMBL GEMs Bradyrhizobium elkanii USDA 76, a genome-scale metabolic model of Bradyrhizobium elkanii USDA 76. It holds 7 reactions and 1 gene.
The model file names no subsystems; reactions are grouped by the subsystem or pathway that their identifiers have in BiGG, VMH, KEGG or MetaCyc, so a group may be only a fragment of its pathway.

- O2 + Ethanesulfonate + Flavin mononucleotide reduced -> Acetaldehyde + FMN + H+ + H2O + Sulfite in the cytosol. FMN dependent monooxygenase  ethanesulfonate, encoded by ssuD.
- Methanesulfonate + O2 + Flavin mononucleotide reduced -> Formaldehyde + FMN + H+ + H2O + Sulfite in the cytosol. FmnRD dependent monooxygenase  methanesulfonate, encoded by ssuD.
- O2 + Butanesulfonate + Flavin mononucleotide reduced -> Butanal + FMN + H+ + H2O + Sulfite in the cytosol. FMN dependent monooxygenase  butanesulfonate, encoded by ssuD.
- O2 + Flavin mononucleotide reduced + Hexanesulfonate -> FMN + H+ + H2O + Sulfite + Hexanal in the cytosol. FMN dependent monooxygenase  hexanesulfonate, encoded by ssuD.
- O2 + Taurine + Flavin mononucleotide reduced -> FMN + H+ + H2O + Sulfite + Aminoacetaldehyde in the cytosol. FMN dependent monooxygenase  taurine, encoded by ssuD.
- O2 + Flavin mononucleotide reduced + Sulfoacetate -> FMN + Glyoxylate + H+ + H2O + Sulfite in the cytosol. FMN dependent monooxygenase  sulfoacetate, encoded by ssuD.
- O2 + Flavin mononucleotide reduced + Isethionate -> FMN + Glycolaldehyde + H+ + H2O + Sulfite in the cytosol. FMN dependent monooxygenase  isethionate, encoded by ssuD.